A KEGG organism pathway
Organism: Brucella melitensis ATCC 23457 (Prokaryotes > Bacteria > Alphaproteobacteria > Brucella)
Projected from a reference pathway through KEGG orthologs, so not all of it need apply to this organism.

Genes
- BMEA_B0154: Hypothetical protein, conserved [K02408]
- BMEA_B0132: ATPase FliI/YscN family protein [K02412; EC 7.4.2.8]
- BMEA_B0160: flagellar basal body-associated protein FliL [K02415]
- BMEA_B0128: Flagellar motor switch protein fliM [K02416]
- fliN (BMEA_B0126): flagellar motor switch protein FliN [K02417]
- fliP (BMEA_B0161): flagellar biosynthetic protein FliP [K02419]
- fliQ (BMEA_B1127): flagellar biosynthetic protein FliQ [K02420]
- fliR (BMEA_B1125): flagellar biosynthetic protein FliR [K02421]
- flhB (BMEA_B0124): flagellar biosynthetic protein FlhB [K02401]
- flgA (BMEA_B0156): flagella basal body P-ring formation protein FlgA [K02386]
- flgB (BMEA_B0152): flagellar basal-body rod protein FlgB [K02387]
- flgC (BMEA_B0153): flagellar basal-body rod protein FlgC [K02388]
- BMEA_B1128: flagellar hook capping protein [K02389]
- BMEA_B1133: flagellar basal body FlaE domain protein [K02390]
- BMEA_B0131: flagellar basal body rod protein [K02391]
- flgG (BMEA_B0155): flagellar basal-body rod protein FlgG [K02392]
- BMEA_B0159: Flagellar L-ring protein precursor [K02393]
- BMEA_B0157: Flagellar P-ring protein 1 precursor [K02394]
- BMEA_B1123: Hypothetical protein, conserved [K02395]
- flgK (BMEA_B1132): flagellar hook-associated protein FlgK [K02396]
- BMEA_B1131: flagellar hook-associated 3 family protein [K02397]
- BMEA_B1141: Flagellin A [K02406]
- BMEA_B0129: chemotaxis motA protein [K02556]
- BMEA_B1138: Protein mbhA [K02557]
- BMEA_B1137: Hypothetical protein, conserved [K10564]
- BMEA_B1136: flagellar hook-length control protein [K10565]
- BMEA_B0653: extracellular solute-binding protein family 3 [K02424]
- rpoD (BMEA_A1531): RNA polymerase sigma factor RpoD [K03086]
- rpoN (BMEA_A0164): RNA polymerase sigma-54 factor [K03092]

The pathway described above: Flagellar assembly - Brucella melitensis ATCC 23457
KEGG pathway bmi02040
Class: Cellular Processes > Cell motility
